Organism: Saccharomyces cerevisiae S288C
Source: YMDB

Proteins:
Probable 1-acyl-sn-glycerol-3-phosphate acyltransferase (SLC1, YDL052C, P33333); Glycerol-3-phosphate O-acyltransferase 1 (GPT1, YBL011W, P32784); Glycerol-3-phosphate O-acyltransferase 2 (GPT2, YKR067W, P36148); Lysophospholipid acyltransferase (ALE1, YOR175C, Q08548); CDP-diacylglycerol--glycerol-3-phosphate 3-phosphatidyltransferase (PGS1, YCL004W, P25578); Phosphatidate cytidylyltransferase (CDS1, YBR029C, P38221); Cardiolipin synthase (CRD1, YDL142C, Q07560); Lipase 5 (TGL5, YOR081C, Q12043); Lipase 4 (TGL4, YKR089C, P36165); Phosphatidylglycerophosphatase GEP4, mitochondrial (GEP4, YHR100C, P38812); Taz1p (N1NWI7); Cld1p (N1P9W4); Mitochondrial distribution and morphology protein 35 (MDM35, YKL053C-A, O60200); Mitochondrial distribution and morphology protein 10 (MDM10, YAL010C, P18409); Maintenance of mitochondrial morphology protein 1 (MMM1, YLL006W, P41800); Mitochondrial distribution and morphology protein 34 (MDM34, YGL219C, P53083); Phosphatidate cytidylyltransferase, mitochondrial (TAM41, YGR046W, P53230); Protein UPS1, mitochondrial (UPS1, YLR193C, Q05776); Lysophosphatidic acid:oleoyl-CoA acyltransferase 1 (LOA1, YPR139C, Q06508); Mitochondrial distribution and morphology protein 12 (MDM12, YOL009C, Q92328)

Metabolites:
Coenzyme A; Glycerol 3-phosphate; Pyrophosphate; LPA(16:0/0:0); Cytidine triphosphate; Palmityl-CoA; Dihydroxyacetone phosphate; Cytidine monophosphate; NADPH; NADP; hexadec-2-enoyl-CoA; palmitoyl-CoA; hydron; water; phosphate; PA(16:0/16:1(9Z)); CL(15:1(11Z)/20:1(11Z)/15:1(9Z)/20:1(13Z)); 1-MLCL(0:0/16:0/16:0/16:0); 2-MLCL(16:0/16:0/16:0/0:0); CDP-DG(15:1(11Z)/20:1(11Z)); CDP-DG(15:1(9Z)/20:1(13Z)); PA(15:1(11Z)/20:1(11Z)); PGP(15:1(11Z)/20:1(11Z)); PG(15:1(11Z)/20:1(11Z)); Glycerone phosphate

Reactions of these enzymes among the pathway's metabolites:
1. PA(15:1(11Z)/20:1(11Z)) + Hydrogen Ion + Cytidine triphosphate => Pyrophosphate + CDP-DG(15:1(11Z)/20:1(11Z)); enzyme: Phosphatidate cytidylyltransferase (CDS1), Phosphatidate cytidylyltransferase, mitochondrial (TAM41)
2. CDP-DG(15:1(11Z)/20:1(11Z)) + Glycerol 3-phosphate => PGP(15:1(11Z)/20:1(11Z)) + Hydrogen Ion + Cytidine monophosphate; enzyme: CDP-diacylglycerol--glycerol-3-phosphate 3-phosphatidyltransferase (PGS1)
3. PGP(15:1(11Z)/20:1(11Z)) + Water => Phosphate + PG(15:1(11Z)/20:1(11Z)); enzyme: Phosphatidylglycerophosphatase GEP4, mitochondrial (GEP4)
4. PG(15:1(11Z)/20:1(11Z)) + CDP-DG(15:1(9Z)/20:1(13Z)) => Cytidine monophosphate + Hydrogen Ion + CL(15:1(11Z)/20:1(11Z)/15:1(9Z)/20:1(13Z)); enzyme: Cardiolipin synthase (CRD1)
5. CL(15:1(11Z)/20:1(11Z)/15:1(9Z)/20:1(13Z)) => 1-MLCL(0:0/16:0/16:0/16:0); enzyme: Cld1p (N1P9W4)
6. 2-MLCL(16:0/16:0/16:0/0:0) => CL(15:1(11Z)/20:1(11Z)/15:1(9Z)/20:1(13Z)); enzyme: Taz1p (N1NWI7)

Pathway: Cardiolipin Biosynthesis CL(15:1(11Z)/20:1(11Z)/15:1(9Z)/20:1(13Z)) (PW012097)